One subsystem of SRR9275034.asm1 (Gibbons-Lab/2021_microbiome_course_data), a genome-scale metabolic model of an organism or community that the file does not name: 10 reactions and 1 gene.
The model file names no subsystems; reactions are grouped by the subsystem or pathway that their identifiers have in BiGG, VMH, KEGG or MetaCyc, so a group may be only a fragment of its pathway.

1. TNT nitroreductase 4 Hydroxylamino 2 6 dinitrotoluene
   H+ + 2 NADPH + 2 4 6 Trinitrotoluene => 4 Hydroxylamino 2 6 dinitrotoluene + H2O + 2 NADP+  (cytosol)
   Genes: k141_42_28

2. 2 4 6 dinitrotoluene meisenheimer dihydrideTNT derived hydroxylamines condensation
   4 Hydroxylamino 2 6 dinitrotoluene + 2 4 6 trinitrotoluene Meisenheimer dihydride complex => N N bis 3 5 dinitrotolyl amine + H2O + Nitrite  (cytosol)
   Genes: none (spontaneous)

3. N N bis 3 5 dinitrotolyl  amine extrusion pump
   N N bis 3 5 dinitrotolyl amine [cytosol] + H+ [periplasm] => N N bis 3 5 dinitrotolyl amine [extracellular space] + H+ [cytosol]

4. TNT nitroreductase 4 Hydroxylamino 2 6 dinitrotoluene
   H+ + 2 NADH + 2 4 6 Trinitrotoluene => 4 Hydroxylamino 2 6 dinitrotoluene + H2O + 2 NAD+  (cytosol)
   Genes: k141_42_28

5. TNT nitroreductase 2 Hydroxylamino 4 6 dinitrotoluene
   H+ + 2 NADPH + 2 4 6 Trinitrotoluene => 2 Hydroxylamino 4 6 dinitrotoluene + H2O + 2 NADP+  (cytosol)
   Genes: k141_42_28

6. 2 4 6 dinitrotoluene meisenheimer dihydrideTNT derived hydroxylamines condensation
   2 Hydroxylamino 4 6 dinitrotoluene + 2 4 6 trinitrotoluene Meisenheimer dihydride complex => N 2 methyl 3 5 dinitrophenyl 4 methyl 3 5 dinitroaniline + H2O + Nitrite  (cytosol)
   Genes: none (spontaneous)

7. N  2 methyl 3 5 dinitrophenyl  4 methyl 3 5 dinitroaniline extrusion pump
   N 2 methyl 3 5 dinitrophenyl 4 methyl 3 5 dinitroaniline [cytosol] + H+ [periplasm] => N 2 methyl 3 5 dinitrophenyl 4 methyl 3 5 dinitroaniline [extracellular space] + H+ [cytosol]

8. TNT nitroreductase 2 Hydroxylamino 4 6 dinitrotoluene
   H+ + 2 NADH + 2 4 6 Trinitrotoluene => 2 Hydroxylamino 4 6 dinitrotoluene + H2O + 2 NAD+  (cytosol)
   Genes: k141_42_28

9. TNT nitroreductase Meisenheimer monohydride complex forming
   H+ + NADPH + 2 2 4 6 Trinitrotoluene => NADP+ + 2 2 4 6 Trinitrotoluene Meisenheimer monohydride complex  (cytosol)
   Genes: k141_42_28

10. TNT nitroreductase Meisenheimer dihydride complex forming
   H+ + NADPH + 2 2 4 6 Trinitrotoluene Meisenheimer monohydride complex => NADP+ + 2 2 4 6 trinitrotoluene Meisenheimer dihydride complex  (cytosol)
   Genes: k141_42_28

Subsystem: Xenobiotic tolerance